One subsystem of Path2Models BMID000000140569, a genome-scale metabolic model of Synechococcus sp. (strain CC9605): 4 reactions and 9 genes.
The model assigns no subsystems; reactions are grouped by the KEGG pathway of their KEGG reaction, so a group may be only a fragment of its pathway. Arrows are two-way because the pipeline did not curate directions.

1. R03898, EC 4.2.1.35
   H2O + citraconate(2-) <-> D-erythro-3-methylmalate(2-)  (intracellular)
   Genes: Syncc9605_0256 or Syncc9605_0257

2. (2R,3S)-3-methylmalate:NAD+ oxidoreductase, EC 1.1.1.85, 1.1.1.n5
   NADH(2-) + CO(2) + 2-oxobutanoate <-> D-erythro-3-methylmalate(2-) + NAD(+)  (intracellular)
   Genes: Syncc9605_1865

3. (R)-2-Methylmalate hydro-lyase, EC 4.2.1.35
   H2O + citraconate(2-) <-> D-citramalate(2-)  (intracellular)
   Genes: Syncc9605_0256 or Syncc9605_0257

4. pyruvate:pyruvate acetaldehydetransferase (decarboxylating), EC 2.2.1.6, 4.1.3.18
   H(+) + 2 pyruvate <-> CO(2) + 2-acetyllactate  (intracellular)
   Genes: Syncc9605_0520 or Syncc9605_0717 or Syncc9605_1989 or MetaCyc_GJ7R_544_MONOMER or MetaCyc_GJ7R_745_MONOMER or MetaCyc_GJ7R_2035_MONOMER

Subsystem: C5-Branched dibasic acid metabolism